R. opacus PD630 (LBLQMM/RhodococcusGSM): Starch and sucrose metabolism
Organism: an organism or community that the file does not name
4 reactions and 3 genes.
The model file names no subsystems; reactions are grouped by the subsystem or pathway that their identifiers have in BiGG, VMH, KEGG or MetaCyc, so a group may be only a fragment of its pathway.

- H2O + Cellobiose => 2 D-Glucose in the cytosol. Beta-glucosidase (EC 3.2.1.21, 3.2.1.74), encoded by WP_005250470.1.
- H2O + Maltose 6'-phosphate => D-Glucose 6-phosphate + D-Glucose in the cytosol. Maltose 6  phosphate glucosidase (EC 3.2.1.122), no gene assigned.
- H2O + Maltose => 2 D-Glucose in the cytosol. Alpha glucosidase (EC 3.2.1.20), encoded by WP_005248221.1.
- Maltose + Phosphate => D-Glucose + Beta D Glucose 1 phosphate in the cytosol. Maltose phosphorylase (EC 2.4.1.8), encoded by WP_037179006.1.